Cysteine and methionine metabolism in Lacticaseibacillus rhamnosus
Subsystem of Lactobacillus rhamnosus strain 526_LRHA (Tjmoutinho/Lactobacillus), a genome-scale metabolic model of Lacticaseibacillus rhamnosus. It holds 10 reactions and 15 genes.
The model file names no subsystems; reactions are grouped by the subsystem or pathway that their identifiers have in BiGG, VMH, KEGG or MetaCyc, so a group may be only a fragment of its pathway.

- Acetyl-CoA + L-Serine → CoA + O-Acetyl-L-serine in the cytosol. acetyl-CoA:L-serine O-acetyltransferase (EC 2.3.1.30), encoded by 47715__SBML_DOThSBML_DOT__peg_._860.
- H2S + O-Acetyl-L-serine → Acetate + L-Cysteine in the cytosol. O3-acetyl-L-serine:hydrogen-sulfide 2-amino-2-carboxyethyltransferase (EC 2.5.1.47, 2.5.1.65), encoded by 47715__SBML_DOThSBML_DOT__peg_._1899 or 47715__SBML_DOThSBML_DOT__peg_._1900.
- H2O + L-Cysteine → NH3 + Pyruvate + H+ + H2S in the cytosol. L-Cysteine hydrogen-sulfide-lyase (deaminating; pyruvate-forming) (EC 4.1.99.1, 4.4.1.1, 4.4.1.28), encoded by (47715__SBML_DOThSBML_DOT__peg_._1903 or 47715__SBML_DOThSBML_DOT__peg_._861) or 47715__SBML_DOThSBML_DOT__peg_._3077.
- H2O + 5-Methylthioadenosine ⇌ Adenine + 5-Methylthio-D-ribose in the cytosol. Methylthioadenosine methylthioribohydrolase (EC 3.2.2.16, 3.2.2.9), encoded by 47715__SBML_DOThSBML_DOT__peg_._2420 and 47715__SBML_DOThSBML_DOT__peg_._2420.
- H2O + S-Adenosyl-homocysteine ⇌ Adenine + S-Ribosylhomocysteine in the cytosol. S-Adenosyl-L-homocysteine homocysteinylribohydrolase (EC 3.2.2.9), encoded by 47715__SBML_DOThSBML_DOT__peg_._2420 and 47715__SBML_DOThSBML_DOT__peg_._2420.
- Homocysteine + 5-Methyltetrahydropteroyltri-L-glutamate ⇌ L-Methionine + Tetrahydropteroyltri-L-glutamate in the cytosol. 5-Methyltetrahydropteroyltri-L-glutamate:L-homocysteine S-methyltransferase (EC 2.1.1.14), encoded by 47715__SBML_DOThSBML_DOT__peg_._1924.
- H2O + ATP + L-Methionine → Phosphate + PPi + S-Adenosyl-L-methionine + H+ in the cytosol. ATP:L-methionine S-adenosyltransferase (EC 2.5.1.6), encoded by 47715__SBML_DOThSBML_DOT__peg_._3094.
- L-Glutamate + 4-methylthio 2-oxobutyrate ⇌ 2-Oxoglutarate + L-Methionine in the cytosol. 2-keto-4-methylthiobutyrate transamination (EC 2.6.1.5, 2.6.1.57), encoded by 47715__SBML_DOThSBML_DOT__peg_._781.
- NAD + 3-Mercaptolactate ⇌ NADH + H+ + Mercaptopyruvate in the cytosol. 3-Mercaptolactate:NAD+ oxidoreductase (EC 1.1.1.27), encoded by 47715__SBML_DOThSBML_DOT__peg_._1595 or 47715__SBML_DOThSBML_DOT__peg_._1933 or 47715__SBML_DOThSBML_DOT__peg_._2398 or 47715__SBML_DOThSBML_DOT__peg_._2579.
- Succinyl-CoA + L-Homoserine → CoA + O-Succinyl-L-homoserine in the cytosol. Succinyl-CoA:L-homoserine O-succinyltransferase (EC 2.3.1.46), encoded by 47715__SBML_DOThSBML_DOT__peg_._1898.